One subsystem of DP (cumbof/muODE), a genome-scale metabolic model of an organism or community that the file does not name: 5 reactions and 6 genes.

- H+ + Pretyrosine → H2O + CO2 + L-Phenylalanine in the cytosol. L-arogenate hydro-lyase (decarboxylating; L-phenylalanine-forming) (EC 4.2.1.51), encoded by DS996359_1_477. KEGG R00691; MetaNetX MNXR95958.
- Chorismate → Prephenate in the cytosol. Chorismate pyruvatemutase (EC 5.4.99.5), encoded by DS996359_1_477. KEGG R01715; MetaNetX MNXR96708.
- H+ + Prephenate → H2O + CO2 + Phenylpyruvate in the cytosol. prephenate hydro-lyase (decarboxylating; phenylpyruvate-forming) (EC 4.2.1.51), encoded by DS996359_1_477. MetaNetX MNXR103123.
- Oxaloacetate + Pretyrosine ⇌ L-Aspartate + Prephenate in the cytosol. L-arogenate:2-oxoglutarate aminotransferase (EC 2.6.1.1, 2.6.1.57, 2.6.1.27), encoded by DS996355_1_164 or DS996359_1_534 or DS996359_1_67 or DS996360_1_16 or DS996361_1_61. KEGG R01731; MetaNetX MNXR107146.
- 2-Oxoglutarate + Pretyrosine ⇌ L-Glutamate + Prephenate in the cytosol. L-arogenate:2-oxoglutarate aminotransferase (EC 2.6.1.79), encoded by DS996355_1_164 or DS996359_1_67. KEGG R07276; MetaNetX MNXR110959.

Genes: DS996359_1_477, DS996355_1_164, DS996359_1_534, DS996359_1_67, DS996360_1_16, DS996361_1_61

Subsystem: L-phenylalanine biosynthesis II